A KEGG organism pathway
Organism: Streptococcus suis SC84 (serotype 2) (Prokaryotes > Bacteria > Bacilli > Streptococcus)
Derived from the reference map by orthology, which does not show that the pathway is active here.

## Reactions
- Propanoyl phosphate <=> Propanoyl-CoA. Propanoyl-CoA + Orthophosphate <=> Propanoyl phosphate + CoA (R00921, EC 2.3.1.8). Catalysed by phosphate acetyltransferase: pta (SSUSC84_0956).
- 2-Oxobutanoate <=> Propanoyl-CoA. 2-Oxobutanoate + CoA <=> Propanoyl-CoA + Formate (R06987, EC 2.3.1.54). Catalysed by formate C-acetyltransferase: pfl (SSUSC84_0182).
- Enzyme N6-(dihydrolipoyl)lysine => Enzyme N6-(lipoyl)lysine. Enzyme N6-(dihydrolipoyl)lysine + NAD+ <=> Enzyme N6-(lipoyl)lysine + NADH + H+ (R07618, EC 1.8.1.4). Catalysed by dihydrolipoyl dehydrogenase: acoL (SSUSC84_1659).
- Propanoate <=> Propanoyl phosphate. ATP + Propanoate <=> ADP + Propanoyl phosphate (R01353, EC 2.7.2.1). Catalysed by acetate kinase: ackA (SSUSC84_0129).
- Acetyl-CoA => Malonyl-CoA. ATP + Acetyl-CoA + HCO3- <=> ADP + Orthophosphate + Malonyl-CoA (R00742, EC 6.4.1.2). Catalysed by acetyl-CoA carboxylase, biotin carboxylase subunit: accC (SSUSC84_1624); acetyl-CoA carboxylase carboxyl transferase subunit alpha: accA (SSUSC84_1622); acetyl-CoA carboxylase carboxyl transferase subunit beta: accD (SSUSC84_1623); acetyl-CoA carboxylase biotin carboxyl carrier protein: fabE (SSUSC84_1626).
- 2-Hydroxybutanoic acid <=> 2-Oxobutanoate. 2-Hydroxybutanoic acid + NAD+ <=> 2-Oxobutanoate + NADH + H+ (R01000, EC 1.1.1.27). Catalysed by L-lactate dehydrogenase: ldh (SSUSC84_0970).
- Hydroxyacetone => Propane-1,2-diol. Propane-1,2-diol + NAD+ <=> Hydroxyacetone + NADH + H+ (R10717, EC 1.1.1.6). Catalysed by glycerol dehydrogenase: gldA (SSUSC84_0636).
- (S)-Lactaldehyde <=> Methylglyoxal. (S)-Lactaldehyde + NAD+ <=> Methylglyoxal + NADH + H+ (R10715, EC 1.1.1.6). Catalysed by glycerol dehydrogenase: gldA.

Name of this pathway: Propanoate metabolism - Streptococcus suis SC84 (serotype 2)
KEGG pathway sss00640
Class: Metabolism > Carbohydrate metabolism
